# Acarbose and validamycin biosynthesis - Xanthomonas citri pv. citri MN11
KEGG pathway xcr00525
Organism: Xanthomonas citri pv. citri MN11 (Prokaryotes > Bacteria > other Gammaproteobacteria > Xanthomonas)
The steps and any description are KEGG's general ones. This genome's genes are matched to them by orthology.
Class: Metabolism > Biosynthesis of other secondary metabolites

Reactions:
  D-Glucose 1-phosphate => dTDP-glucose. dTTP + D-Glucose 1-phosphate <=> Diphosphate + dTDP-glucose (R02328, EC 2.7.7.24). Catalysed by glucose-1-phosphate thymidylyltransferase: J163_03741.
  dTDP-glucose => dTDP-4-oxo-6-deoxy-D-glucose. dTDP-glucose <=> dTDP-4-oxo-6-deoxy-D-glucose + H2O (R06513, EC 4.2.1.46). Catalysed by dTDP-glucose 4,6-dehydratase: J163_03742.
